SRR9220542.asm1 (Gibbons-Lab/2021_microbiome_course_data): Transport, ABC system
Organism: an organism or community that the file does not name
23 reactions and 28 genes.
The model file names no subsystems; reactions are grouped by the subsystem or pathway that their identifiers have in BiGG, VMH, KEGG or MetaCyc, so a group may be only a fragment of its pathway.

reaction | equation | compartment | EC | gene rule | PMID
GABA transport via ABC system  periplasm | 4-Aminobutanoate [periplasm] + ATP [cytosol] + H2O [cytosol] → 4-Aminobutanoate [cytosol] + ADP [cytosol] + H+ [cytosol] + Phosphate [cytosol] | several | - | k141_100_19 and k141_124_32 and k141_148_22 | -
L Alaninylglutamate  LalaLglu  transport via ABC system  periplasm | L-alanine-L-glutamate [periplasm] + ATP [cytosol] + H2O [cytosol] → L-alanine-L-glutamate [cytosol] + ADP [cytosol] + H+ [cytosol] + Phosphate [cytosol] | several | - | k141_258_26 and k141_258_28 and k141_258_29 and k141_258_30 and k141_258_31 | -
L Alaninylhistidine  Ala His  transport via ABC system  periplasm | L alaninylhistidine [periplasm] + ATP [cytosol] + H2O [cytosol] → ADP [cytosol] + L alaninylhistidine [cytosol] + H+ [cytosol] + Phosphate [cytosol] | several | - | k141_258_26 and k141_258_28 and k141_258_29 and k141_258_30 and k141_258_31 | -
L Alaninylleucine  Ala Leu  transport via ABC system  periplasm | L alaninylleucine [periplasm] + ATP [cytosol] + H2O [cytosol] → ADP [cytosol] + L alaninylleucine [cytosol] + H+ [cytosol] + Phosphate [cytosol] | several | - | k141_258_26 and k141_258_28 and k141_258_29 and k141_258_30 and k141_258_31 | -
L Alaninylthreonine  Ala thr  transport via ABC system  periplasm | L alaninylthreonine [periplasm] + ATP [cytosol] + H2O [cytosol] → ADP [cytosol] + L alaninylthreonine [cytosol] + H+ [cytosol] + Phosphate [cytosol] | several | - | k141_258_26 and k141_258_28 and k141_258_29 and k141_258_30 and k141_258_31 | -
L Alaninyltryptophan  Ala Trp  transport via ABC system  periplasm | L alaninyltryptophan [periplasm] + ATP [cytosol] + H2O [cytosol] → ADP [cytosol] + L alaninyltryptophan [cytosol] + H+ [cytosol] + Phosphate [cytosol] | several | - | k141_258_26 and k141_258_28 and k141_258_29 and k141_258_30 and k141_258_31 | -
Carnosine transport via ABC system  periplasm | ATP [cytosol] + L-Carnosine [periplasm] + H2O [cytosol] → ADP [cytosol] + L-Carnosine [cytosol] + H+ [cytosol] + Phosphate [cytosol] | several | - | k141_258_26 and k141_258_28 and k141_258_29 and k141_258_30 and k141_258_31 | -
D Ornithine transport via ABC system  periplasm | ATP [cytosol] + H2O [cytosol] + D-Ornithine [periplasm] → ADP [cytosol] + H+ [cytosol] + D-Ornithine [cytosol] + Phosphate [cytosol] | several | - | k141_103_121 and k141_103_122 and k141_148_15 and k141_148_17 | -
D valine transport via ABC system  periplasm | ATP [cytosol] + H2O [cytosol] + D Valine [periplasm] → ADP [cytosol] + H+ [cytosol] + Phosphate [cytosol] + D Valine [cytosol] | several | - | k141_198_113 and k141_198_114 and k141_198_115 and k141_198_116 and k141_198_119 | -
L Glycinylglutamine  Gly Gln  transport via ABC system  periplasm | ATP [cytosol] + L glycinylglutamine [periplasm] + H2O [cytosol] → ADP [cytosol] + L glycinylglutamine [cytosol] + H+ [cytosol] + Phosphate [cytosol] | several | - | k141_258_26 and k141_258_28 and k141_258_29 and k141_258_30 and k141_258_31 | -
L Glycinylglutamate  Gly Glu  transport via ABC system  periplasm | ATP [cytosol] + L glycinylglutamate [periplasm] + H2O [cytosol] → ADP [cytosol] + L glycinylglutamate [cytosol] + H+ [cytosol] + Phosphate [cytosol] | several | - | k141_258_26 and k141_258_28 and k141_258_29 and k141_258_30 and k141_258_31 | -
L Glycinilglycine  Gly Gly  transport via ABC system  periplasm | ATP [cytosol] + Glycylglycine [periplasm] + H2O [cytosol] → ADP [cytosol] + Glycylglycine [cytosol] + H+ [cytosol] + Phosphate [cytosol] | several | - | k141_258_26 and k141_258_28 and k141_258_29 and k141_258_30 and k141_258_31 | -
L Glycinylmethionine  Gly Met  transport via ABC system  periplasm | ATP [cytosol] + L Glycinylmethionine [periplasm] + H2O [cytosol] → ADP [cytosol] + L Glycinylmethionine [cytosol] + H+ [cytosol] + Phosphate [cytosol] | several | - | k141_258_26 and k141_258_28 and k141_258_29 and k141_258_30 and k141_258_31 | -
L Glycinilphenylalanin  Gly Phe  transport via ABC system  periplasm | ATP [cytosol] + Glycylphenylalanine [periplasm] + H2O [cytosol] → ADP [cytosol] + Glycylphenylalanine [cytosol] + H+ [cytosol] + Phosphate [cytosol] | several | - | k141_258_26 and k141_258_28 and k141_258_29 and k141_258_30 and k141_258_31 | -
L Glycinylserine  Gly Ser  transport via ABC system  periplasm | ATP [cytosol] + L glycinylserine [periplasm] + H2O [cytosol] → ADP [cytosol] + L glycinylserine [cytosol] + H+ [cytosol] + Phosphate [cytosol] | several | - | k141_258_26 and k141_258_28 and k141_258_29 and k141_258_30 and k141_258_31 | -
L Histidinylglycine  His Gly  transport via ABC system  periplasm | ATP [cytosol] + H2O [cytosol] + L histidinylglycine [periplasm] → ADP [cytosol] + H+ [cytosol] + L histidinylglycine [cytosol] + Phosphate [cytosol] | several | - | k141_258_26 and k141_258_28 and k141_258_29 and k141_258_30 and k141_258_31 | -
L Histidinylhistidine  His His  transport via ABC system  periplasm | ATP [cytosol] + H2O [cytosol] + L histidinylhistidine [periplasm] → ADP [cytosol] + H+ [cytosol] + L histidinylhistidine [cytosol] + Phosphate [cytosol] | several | - | k141_258_26 and k141_258_28 and k141_258_29 and k141_258_30 and k141_258_31 | -
L leucylleucine  leuleu  transport via ABC system  periplasm | ATP [cytosol] + H2O [cytosol] + Leucylleucine [periplasm] → ADP [cytosol] + H+ [cytosol] + Leucylleucine [cytosol] + Phosphate [cytosol] | several | - | k141_258_26 and k141_258_28 and k141_258_29 and k141_258_30 and k141_258_31 | -
Phenylacetaldehyde transport via ABC system  periplasm | ATP [cytosol] + H2O [cytosol] + Phenylacetaldehyde [periplasm] → ADP [cytosol] + H+ [cytosol] + Phenylacetaldehyde [cytosol] + Phosphate [cytosol] | several | - | k141_19_6 | -
Phenyl ethylamine transport via ABC system  periplasm | ATP [cytosol] + H2O [cytosol] + Phenethylamine [periplasm] → ADP [cytosol] + H+ [cytosol] + Phenethylamine [cytosol] + Phosphate [cytosol] | several | - | k141_19_6 | -
Siroheme transport via ABC system  periplasm to cytosol | ATP [cytosol] + H2O [cytosol] + Siroheme [periplasm] → ADP [cytosol] + H+ [cytosol] + Phosphate [cytosol] + Siroheme [cytosol] | several | - | k141_192_10 and k141_192_11 and k141_192_6 and k141_275_8 | -
Urea transport via ABC system (periplasm) | ATP [cytosol] + H2O [cytosol] + Urea [periplasm] → ADP [cytosol] + H+ [cytosol] + Phosphate [cytosol] + Urea [cytosol] | several | - | k141_198_113 and k141_198_114 and k141_198_116 | -
Pentanesulfonate transport via ABC system  periplasm | ATP [cytosol] + H2O [cytosol] + Pentanesulfonate [periplasm] → ADP [cytosol] + H+ [cytosol] + Pentanesulfonate [cytosol] + Phosphate [cytosol] | several | - | (k141_19_25 and k141_19_26 and k141_19_28) or (k141_97_20 and k141_97_21 and k141_97_22) | -

Genes: k141_100_19, k141_124_32, k141_148_22, k141_258_26, k141_258_28, k141_258_29, k141_258_30, k141_258_31, k141_103_121, k141_103_122, k141_148_15, k141_148_17, k141_198_113, k141_198_114, k141_198_115, k141_198_116, k141_198_119, k141_19_6, k141_192_10, k141_192_11, k141_192_6, k141_275_8, k141_19_25, k141_19_26, k141_19_28, k141_97_20, k141_97_21, k141_97_22